Transport, extracellular in Dolosigranulum pigrum KPL1931 CDC4294 98
Subsystem of AGORA2 Dolosigranulum pigrum KPL1931 CDC4294 98, a genome-scale metabolic model of Dolosigranulum pigrum KPL1931 CDC4294 98, version 2.01. It holds 118 reactions and 95 genes.

1. S-Propane-1,2-diol facilitated transport (12PPDt)
   (S)-propane-1,2-diol [extracellular space] ⇌ (S)-propane-1,2-diol [cytosol]

2. 4-Hydroxybenzoate transport via proton symport (4HBZt2)
   4-hydroxybenzoate [extracellular space] + proton [extracellular space] ⇌ 4-hydroxybenzoate [cytosol] + proton [cytosol]

3. Acetaldehyde Reversible Transport (ACALDt)
   Acetaldehyde [extracellular space] ⇌ Acetaldehyde [cytosol]

4. N-Acetyl-D-glucosamine transport via PEP:Pyr PTS (ACGApts), EC 2.7.1.69
   N-acetyl-D-glucosamine [extracellular space] + Phosphoenolpyruvate [cytosol] → N-acetyl-D-glucosamine 6-phosphate(2-) [cytosol] + Pyruvate [cytosol]
   Genes: unknown gene and B8A44_RS04875 and (B8A44_RS03045 or B8A44_RS01230) and (B8A44_RS01230 or B8A44_RS03045)

5. acetate transporter (ACtr)
   Acetate [extracellular space] ⇌ Acetate [cytosol]

6. L-alanyl-L-aspartate transport via ABC system (ALAASPabc)
   L-alanyl-L-aspartate [extracellular space] + ATP [cytosol] + Water [cytosol] → ADP [cytosol] + L-alanyl-L-aspartate [cytosol] + proton [cytosol] + hydrogenphosphate [cytosol]
   Genes: B8A44_RS02735 or (B8A44_RS02725 or B8A44_RS02025) or (B8A44_RS02740 or B8A44_RS07020 or B8A44_RS02030) or (B8A44_RS06675 or B8A44_RS07035 or B8A44_RS02015 or B8A44_RS08820 or B8A44_RS08825)

7. L-alanyl-L-glutamine transport via ABC system (ALAGLNabc)
   L-alanyl-L-glutamine [extracellular space] + ATP [cytosol] + Water [cytosol] → ADP [cytosol] + L-alanyl-L-glutamine [cytosol] + proton [cytosol] + hydrogenphosphate [cytosol]
   Genes: B8A44_RS02735 or (B8A44_RS02025 or B8A44_RS02725) or (B8A44_RS02740 or B8A44_RS07020 or B8A44_RS02030) or (B8A44_RS02015 or B8A44_RS08820 or B8A44_RS08825 or B8A44_RS06675 or B8A44_RS07035)

8. L-alanyl-L-glutamate transport via ABC system (ALAGLUabc)
   L-alanyl-L-glutamate [extracellular space] + ATP [cytosol] + Water [cytosol] → ADP [cytosol] + L-alanyl-L-glutamate [cytosol] + proton [cytosol] + hydrogenphosphate [cytosol]
   Genes: B8A44_RS02735 or (B8A44_RS02725 or B8A44_RS02025) or (B8A44_RS07020 or B8A44_RS02030 or B8A44_RS02740) or (B8A44_RS08820 or B8A44_RS08825 or B8A44_RS02015 or B8A44_RS07035 or B8A44_RS06675)

9. L-alanylglycine transport via ABC system (ALAGLYabc)
   L-alanylglycine [extracellular space] + ATP [cytosol] + Water [cytosol] → ADP [cytosol] + L-alanylglycine [cytosol] + proton [cytosol] + hydrogenphosphate [cytosol]
   Genes: B8A44_RS02735 or (B8A44_RS02725 or B8A44_RS02025) or (B8A44_RS07020 or B8A44_RS02030 or B8A44_RS02740) or (B8A44_RS02015 or B8A44_RS08820 or B8A44_RS08825 or B8A44_RS06675 or B8A44_RS07035)

10. L-alanyl-L-histidine transport via ABC system (ALAHISabc)
   L-alanyl-L-histidine [extracellular space] + ATP [cytosol] + Water [cytosol] → ADP [cytosol] + L-alanyl-L-histidine [cytosol] + proton [cytosol] + hydrogenphosphate [cytosol]
   Genes: B8A44_RS02735 or (B8A44_RS02725 or B8A44_RS02025) or (B8A44_RS02740 or B8A44_RS07020 or B8A44_RS02030) or (B8A44_RS02015 or B8A44_RS08820 or B8A44_RS08825 or B8A44_RS07035 or B8A44_RS06675)

11. L-alanyl-L-leucine transport via ABC system (ALALEUabc)
   L-alanyl-L-leucine [extracellular space] + ATP [cytosol] + Water [cytosol] → ADP [cytosol] + L-alanyl-L-leucine [cytosol] + proton [cytosol] + hydrogenphosphate [cytosol]
   Genes: B8A44_RS02735 or (B8A44_RS02725 or B8A44_RS02025) or (B8A44_RS02740 or B8A44_RS07020 or B8A44_RS02030) or (B8A44_RS07035 or B8A44_RS06675 or B8A44_RS02015 or B8A44_RS08825 or B8A44_RS08820)

12. L-alanyl-L-threonine transport via ABC system (ALATHRabc)
   L-alanyl-L-threonine [extracellular space] + ATP [cytosol] + Water [cytosol] → ADP [cytosol] + L-alanyl-L-threonine [cytosol] + proton [cytosol] + hydrogenphosphate [cytosol]
   Genes: B8A44_RS02735 or (B8A44_RS02025 or B8A44_RS02725) or (B8A44_RS02740 or B8A44_RS07020 or B8A44_RS02030) or (B8A44_RS02015 or B8A44_RS08825 or B8A44_RS08820 or B8A44_RS06675 or B8A44_RS07035)

13. arbutin transport via PEP:Pyr PTS (ARBTpts)
   Arbutin [extracellular space] + Phosphoenolpyruvate [cytosol] → Arbutin 6-phosphate [cytosol] + Pyruvate [cytosol]
   Genes: unknown genes and B8A44_RS04875

14. L-arabinose transport via ABC system (ARBabc), EC 3.6.3.17
   L-arabinose [extracellular space] + ATP [cytosol] + Water [cytosol] → ADP [cytosol] + L-arabinose [cytosol] + proton [cytosol] + hydrogenphosphate [cytosol]
   Genes: B8A44_RS06985

15. L arginine transport in via proton symport (ARGt2)
   L-arginine [extracellular space] + proton [extracellular space] → L-arginine [cytosol] + proton [cytosol]

16. Y+Lat2 Utilized Transport (r1667)
   L-arginine [extracellular space] + Ornithine [cytosol] ⇌ L-arginine [cytosol] + Ornithine [extracellular space]
   Genes: B8A44_RS01170

17. L-asparagine reversible transport via proton symport (ASNt2r)
   L-asparagine [extracellular space] + proton [extracellular space] ⇌ L-asparagine [cytosol] + proton [cytosol]

18. Biotin transport via ABC system (BTNabc)
   ATP [cytosol] + Biotin [extracellular space] + Water [cytosol] → ADP [cytosol] + Biotin [cytosol] + proton [cytosol] + hydrogenphosphate [cytosol]
   Genes: B8A44_RS02480

19. Calcium transport via proton antiport, irreversible (CAt4i)
   calcium(2+) [extracellular space] + proton [cytosol] → calcium(2+) [cytosol] + proton [extracellular space]

20. cadmium transport out via ABC system (CD2abc1), EC 3.6.3.3, 3.6.3.46
   ATP [cytosol] + Cadmium [cytosol] + Water [cytosol] → ADP [cytosol] + Cadmium [extracellular space] + proton [cytosol] + hydrogenphosphate [cytosol]
   Genes: B8A44_RS01130 or B8A44_RS03380 or B8A44_RS06120 or B8A44_RS01705 or B8A44_RS04390 or B8A44_RS06115

21. cellobiose transport via PEPPyr PTS (CELBpts)
   cellobiose [extracellular space] + Phosphoenolpyruvate [cytosol] → 6-Phospho-beta-D-glucosyl-(1,4)-D-glucose [cytosol] + Pyruvate [cytosol]
   Genes: ((B8A44_RS09965 or B8A44_RS01270) and (B8A44_RS09960 or B8A44_RS01260)) or B8A44_RS01250

22. L-cysteinylglycine transport via ABC system (CGLYabc)
   ATP [cytosol] + L-cysteinylglycine [extracellular space] + Water [cytosol] → ADP [cytosol] + L-cysteinylglycine [cytosol] + proton [cytosol] + hydrogenphosphate [cytosol]
   Genes: B8A44_RS02735 or (B8A44_RS02725 or B8A44_RS02025) or (B8A44_RS02740 or B8A44_RS07020 or B8A44_RS02030) or (B8A44_RS07035 or B8A44_RS06675 or B8A44_RS02015 or B8A44_RS08825 or B8A44_RS08820)

23. choline transport via ABC system (CHLabc)
   ATP [cytosol] + Choline [extracellular space] + Water [cytosol] → ADP [cytosol] + Choline [cytosol] + proton [cytosol] + hydrogenphosphate [cytosol]
   Genes: B8A44_RS02880 and unknown gene and B8A44_RS02885 and B8A44_RS02890

24. Choline ABC transport (CHOLabc)
   ATP [cytosol] + Choline sulfate [extracellular space] + Water [cytosol] → ADP [cytosol] + Choline sulfate [cytosol] + proton [cytosol] + hydrogenphosphate [cytosol]
   Genes: B8A44_RS02880 and unknown gene and B8A44_RS02890 and B8A44_RS02885

25. CO2 Transporter via Diffusion (CO2t)
   Carbon dioxide [extracellular space] ⇌ Carbon dioxide [cytosol]

26. cobalt transport in/out via permease (no H+) (COBALTt5)
   Co2+ [cytosol] ⇌ Co2+ [extracellular space]
   Genes: B8A44_RS01090

27. L-carnitine transport via ABC system (CRNabc)
   ATP [cytosol] + L-Carnitine [extracellular space] + Water [cytosol] → ADP [cytosol] + L-Carnitine [cytosol] + proton [cytosol] + hydrogenphosphate [cytosol]
   Genes: B8A44_RS02885 and unknown gene and B8A44_RS02890 and B8A44_RS02880

28. chromate transport out via proton antiport (CRO4t3)
   chromate [cytosol] + proton [extracellular space] ⇌ chromate [extracellular space] + proton [cytosol]
   Genes: B8A44_RS03310

29. M-diaminopimelic acid ABC transport (DAPabc)
   meso-2,6-Diaminoheptanedioate [extracellular space] + ATP [cytosol] + Water [cytosol] → meso-2,6-Diaminoheptanedioate [cytosol] + ADP [cytosol] + proton [cytosol] + hydrogenphosphate [cytosol]

30. Deoxyribose transport via ABC system (DRIBabc)
   ATP [cytosol] + 2-deoxy-D-ribose [extracellular space] + Water [cytosol] → ADP [cytosol] + 2-deoxy-D-ribose [cytosol] + proton [cytosol] + hydrogenphosphate [cytosol]
   Genes: B8A44_RS02160 and B8A44_RS02170 and B8A44_RS02165 and B8A44_RS02155

31. ethanol reversible transport via proton symport (ETOHt2r)
   Ethanol [extracellular space] + proton [extracellular space] ⇌ Ethanol [cytosol] + proton [cytosol]

32. iron (II) transport via ABC system (FE2abc)
   ATP [cytosol] + Fe2+ [extracellular space] + Water [cytosol] → ADP [cytosol] + Fe2+ [cytosol] + proton [cytosol] + hydrogenphosphate [cytosol]

33. iron (III) transport via ABC system (FE3abc), EC 3.6.3.30
   ATP [cytosol] + Fe3+ [extracellular space] + Water [cytosol] → ADP [cytosol] + Fe3+ [cytosol] + proton [cytosol] + hydrogenphosphate [cytosol]

34. Ferrichrome transport via ABC module (FECRMabc)
   ATP [cytosol] + Ferrichrome [extracellular space] + Water [cytosol] → ADP [cytosol] + Ferrichrome [cytosol] + proton [cytosol] + hydrogenphosphate [cytosol]
   Genes: B8A44_RS09420 and unknown genes

35. Folate Transport via Proton Symport (FOLt)
   Folate [extracellular space] + proton [extracellular space] ⇌ Folate [cytosol] + proton [cytosol]

36. formate transport in via proton symport (FORt2r)
   Formate [extracellular space] + proton [extracellular space] ⇌ Formate [cytosol] + proton [cytosol]
   Genes: B8A44_RS06240

37. D-fructose transport via PEP:Pyr PTS (FRUpts)
   D-Fructose [extracellular space] + Phosphoenolpyruvate [cytosol] → D-Fructose 1-phosphate [cytosol] + Pyruvate [cytosol]
   Genes: B8A44_RS04875 and B8A44_RS00145 and unknown gene and (B8A44_RS08540 or B8A44_RS00145) and B8A44_RS00145

38. L-fucose transport via proton symport (2 per proton) (FUCt2_1)
   2 L-fucose [extracellular space] + proton [extracellular space] ⇌ 2 L-fucose [cytosol] + proton [cytosol]

39. Galactitol transport via PEP:Pyr PTS (GALTpts)
   galactitol [extracellular space] + Phosphoenolpyruvate [cytosol] → Galactitol 1-phosphate [cytosol] + Pyruvate [cytosol]
   Genes: unknown genes and B8A44_RS04875 and unknown gene

40. D-galactose transport via ABC system (GALabc), EC 3.6.3.17
   ATP [cytosol] + D-Galactose [extracellular space] + Water [cytosol] → ADP [cytosol] + D-Galactose [cytosol] + proton [cytosol] + hydrogenphosphate [cytosol]

41. D-glucosamine transport via PEP:Pyr PTS (GAMpts)
   D-Glucosamine [extracellular space] + Phosphoenolpyruvate [cytosol] → D-Glucosamine 6-phosphate [cytosol] + Pyruvate [cytosol]
   Genes: unknown gene and B8A44_RS04875

42. D-glucose transport via ABC system (GLCabc), EC 3.6.3.17
   ATP [cytosol] + D-glucose [extracellular space] + Water [cytosol] → ADP [cytosol] + D-glucose [cytosol] + proton [cytosol] + hydrogenphosphate [cytosol]
   Genes: B8A44_RS06985

43. D-glucose transport via PEP:Pyr PTS (GLCpts)
   D-glucose [extracellular space] + Phosphoenolpyruvate [cytosol] → D-Glucose 6-phosphate [cytosol] + Pyruvate [cytosol]
   Genes: unknown genes and B8A44_RS04875 and unknown genes or ((B8A44_RS08930 or B8A44_RS03460 or B8A44_RS07205) and (B8A44_RS08930 or B8A44_RS07205 or B8A44_RS03460))

44. L-glutamate transport via proton symport, reversible (GLUt2r)
   L-glutamate [extracellular space] + proton [extracellular space] ⇌ L-glutamate [cytosol] + proton [cytosol]
   Genes: B8A44_RS05625

45. Glycyl-L-asparagine transport via ABC system (GLYASNabc)
   ATP [cytosol] + Glycyl-L-asparagine [extracellular space] + Water [cytosol] → ADP [cytosol] + Glycyl-L-asparagine [cytosol] + proton [cytosol] + hydrogenphosphate [cytosol]
   Genes: B8A44_RS02735 or (B8A44_RS02725 or B8A44_RS02025) or (B8A44_RS02030 or B8A44_RS07020 or B8A44_RS02740) or (B8A44_RS07035 or B8A44_RS06675 or B8A44_RS02015 or B8A44_RS08825 or B8A44_RS08820)

46. Glycyl-L-aspartate transport via ABC system (GLYASPabc)
   ATP [cytosol] + Glycyl-L-aspartate [extracellular space] + Water [cytosol] → ADP [cytosol] + Glycyl-L-aspartate [cytosol] + proton [cytosol] + hydrogenphosphate [cytosol]
   Genes: B8A44_RS02735 or (B8A44_RS02025 or B8A44_RS02725) or (B8A44_RS02740 or B8A44_RS07020 or B8A44_RS02030) or (B8A44_RS07035 or B8A44_RS06675 or B8A44_RS08825 or B8A44_RS08820 or B8A44_RS02015)

47. Glycine betaine transport via ABC system (GLYBabc)
   ATP [cytosol] + glycine betaine [extracellular space] + Water [cytosol] → ADP [cytosol] + glycine betaine [cytosol] + proton [cytosol] + hydrogenphosphate [cytosol]
   Genes: B8A44_RS02895

48. sn-Glycerol 3-phosphate transport via ABC system (GLYC3Pabc), EC 3.6.3.20
   ATP [cytosol] + Glycerol 3-phosphate [extracellular space] + Water [cytosol] → ADP [cytosol] + Glycerol 3-phosphate [cytosol] + proton [cytosol] + hydrogenphosphate [cytosol]
   Genes: B8A44_RS03255

49. Gly-Cys ABC transporter (GLYCYSabc)
   ATP [cytosol] + Gly-Cys [extracellular space] + Water [cytosol] → ADP [cytosol] + Gly-Cys [cytosol] + proton [cytosol] + hydrogenphosphate [cytosol]
   Genes: B8A44_RS02735 or (B8A44_RS02725 or B8A44_RS02025) or (B8A44_RS02030 or B8A44_RS07020 or B8A44_RS02740) or (B8A44_RS06675 or B8A44_RS07035 or B8A44_RS02015 or B8A44_RS08825 or B8A44_RS08820)

50. Glycyl-L-glutamine transport via ABC system (GLYGLNabc)
   ATP [cytosol] + Glycyl-L-glutamine [extracellular space] + Water [cytosol] → ADP [cytosol] + Glycyl-L-glutamine [cytosol] + proton [cytosol] + hydrogenphosphate [cytosol]
   Genes: B8A44_RS02735 or (B8A44_RS02025 or B8A44_RS02725) or (B8A44_RS02740 or B8A44_RS07020 or B8A44_RS02030) or (B8A44_RS02015 or B8A44_RS08820 or B8A44_RS08825 or B8A44_RS07035 or B8A44_RS06675)

51. Glycyl-L-glutamate transport via ABC system (GLYGLUabc)
   ATP [cytosol] + Glycyl-L-glutamate [extracellular space] + Water [cytosol] → ADP [cytosol] + Glycyl-L-glutamate [cytosol] + proton [cytosol] + hydrogenphosphate [cytosol]
   Genes: B8A44_RS02735 or (B8A44_RS02025 or B8A44_RS02725) or (B8A44_RS02030 or B8A44_RS07020 or B8A44_RS02740) or (B8A44_RS02015 or B8A44_RS08820 or B8A44_RS08825 or B8A44_RS06675 or B8A44_RS07035)

52. Transport of Glycylleucine by the Apical Pept1 Amino Acid Transporters (GLYLEUPEPT1tc)
   Glycylleucine [extracellular space] + proton [extracellular space] → Glycylleucine [cytosol] + proton [cytosol]
   Genes: B8A44_RS02735 or (B8A44_RS02725 or B8A44_RS02025) or (B8A44_RS02740 or B8A44_RS02030 or B8A44_RS07020) or (B8A44_RS06675 or B8A44_RS07035 or B8A44_RS08820 or B8A44_RS08825 or B8A44_RS02015)

53. Glycyl-L-methionine transport via ABC system (GLYMETabc)
   ATP [cytosol] + Glycyl-L-methionine [extracellular space] + Water [cytosol] → ADP [cytosol] + Glycyl-L-methionine [cytosol] + proton [cytosol] + hydrogenphosphate [cytosol]
   Genes: B8A44_RS02735 or (B8A44_RS02025 or B8A44_RS02725) or (B8A44_RS02030 or B8A44_RS07020 or B8A44_RS02740) or (B8A44_RS07035 or B8A44_RS06675 or B8A44_RS08825 or B8A44_RS08820 or B8A44_RS02015)

54. Glycyl-L-phenylalanine transport via ABC system (GLYPHEabc)
   ATP [cytosol] + Glycylphenylalanine [extracellular space] + Water [cytosol] → ADP [cytosol] + Glycylphenylalanine [cytosol] + proton [cytosol] + hydrogenphosphate [cytosol]
   Genes: B8A44_RS02735 or (B8A44_RS02025 or B8A44_RS02725) or (B8A44_RS02740 or B8A44_RS07020 or B8A44_RS02030) or (B8A44_RS06675 or B8A44_RS07035 or B8A44_RS02015 or B8A44_RS08825 or B8A44_RS08820)

55. Glycyl-L-proline transport via ABC system (GLYPROabc)
   ATP [cytosol] + Glycylproline [extracellular space] + Water [cytosol] → ADP [cytosol] + Glycylproline [cytosol] + proton [cytosol] + hydrogenphosphate [cytosol]
   Genes: B8A44_RS02735 or (B8A44_RS02725 or B8A44_RS02025) or (B8A44_RS07020 or B8A44_RS02030 or B8A44_RS02740) or (B8A44_RS07035 or B8A44_RS06675 or B8A44_RS08825 or B8A44_RS08820 or B8A44_RS02015)

56. Glycyl-L-tyrosine transport via ABC system (GLYTYRabc)
   ATP [cytosol] + Glycyl-L-tyrosine [extracellular space] + Water [cytosol] → ADP [cytosol] + Glycyl-L-tyrosine [cytosol] + proton [cytosol] + hydrogenphosphate [cytosol]
   Genes: B8A44_RS02735 or (B8A44_RS02025 or B8A44_RS02725) or (B8A44_RS02740 or B8A44_RS02030 or B8A44_RS07020) or (B8A44_RS02015 or B8A44_RS08820 or B8A44_RS08825 or B8A44_RS07035 or B8A44_RS06675)

57. glycine reversible transport via sodium symport (GLYt4r)
   Glycine [extracellular space] + Sodium [extracellular space] ⇌ Glycine [cytosol] + Sodium [cytosol]
   Genes: B8A44_RS04310

58. H2O Transport via Diffusion (H2Ot)
   Water [extracellular space] ⇌ Water [cytosol]

59. Heme transport via ABC system (HEMEti), EC 3.6.3.41
   ATP [cytosol] + Water [cytosol] + Protoheme [extracellular space] → ADP [cytosol] + proton [cytosol] + Protoheme [cytosol] + hydrogenphosphate [cytosol]

60. Mercury (Hg+2) ABC transporter (HG2abc)
   ATP [cytosol] + Water [cytosol] + Hg2+ [cytosol] → ADP [cytosol] + proton [cytosol] + Hg2+ [extracellular space] + hydrogenphosphate [cytosol]
   Genes: B8A44_RS04390 or B8A44_RS06115 or B8A44_RS03380 or B8A44_RS06120 or B8A44_RS01130 or B8A44_RS01705

61. L-histidine reversible transport via proton symport (HISt2r)
   proton [extracellular space] + L-histidine [extracellular space] ⇌ proton [cytosol] + L-histidine [cytosol]

62. Hypoxanthine Transport (HYXNt)
   Hypoxanthine [extracellular space] ⇌ Hypoxanthine [cytosol]
   Genes: B8A44_RS03335

63. L-isoleucine reversible transport via proton symport (ILEt2r)
   proton [extracellular space] + L-isoleucine [extracellular space] ⇌ proton [cytosol] + L-isoleucine [cytosol]
   Genes: B8A44_RS06850 or B8A44_RS04770 or B8A44_RS00920

64. Lactose transport via PEP:Pyr PTS (LACpts), EC 2.8.3.1
   Lactose [extracellular space] + Phosphoenolpyruvate [cytosol] → Lactose 6-phosphate [cytosol] + Pyruvate [cytosol]
   Genes: B8A44_RS04680 or B8A44_RS04675 or B8A44_RS04680

65. L-leucine reversible transport via proton symport (LEUt2r)
   proton [extracellular space] + L-leucine [extracellular space] ⇌ proton [cytosol] + L-leucine [cytosol]
   Genes: B8A44_RS04770 or B8A44_RS06850 or B8A44_RS00920

66. L-lysine transport via ABC system (LYSabc), EC 3.6.3.21
   ATP [cytosol] + Water [cytosol] + L-lysine [extracellular space] → ADP [cytosol] + proton [cytosol] + L-lysine [cytosol] + hydrogenphosphate [cytosol]

67. maltohexaose transport via ABC system (MALTHXabc)
   ATP [cytosol] + Water [cytosol] + Maltohexaose [extracellular space] → ADP [cytosol] + proton [cytosol] + Maltohexaose [cytosol] + hydrogenphosphate [cytosol]
   Genes: B8A44_RS01465 or B8A44_RS01460 or B8A44_RS01470

68. Maltotriose transport via ABC system (MALTTRabc), EC 3.6.3
   ATP [cytosol] + Water [cytosol] + maltotriose [extracellular space] → ADP [cytosol] + proton [cytosol] + maltotriose [cytosol] + hydrogenphosphate [cytosol]
   Genes: B8A44_RS01465 and unknown gene and B8A44_RS01470 and B8A44_RS01460

69. maltose transport via ABC system (MALTabc), EC 3.6.3.19
   ATP [cytosol] + Water [cytosol] + Maltose [extracellular space] → ADP [cytosol] + proton [cytosol] + Maltose [cytosol] + hydrogenphosphate [cytosol]
   Genes: B8A44_RS06985 or (B8A44_RS01465 and B8A44_RS01460 and B8A44_RS01470)

70. maltose transport via PEP:Pyr PTS (MALTpts)
   Maltose [extracellular space] + Phosphoenolpyruvate [cytosol] → Maltose 6-phosphate [cytosol] + Pyruvate [cytosol]
   Genes: (B8A44_RS08930 or B8A44_RS03460 or B8A44_RS07205) and (B8A44_RS03460 or B8A44_RS07205 or B8A44_RS08930) and B8A44_RS04875 and unknown gene

71. mannose transport via ABC transporter (MANabc)
   ATP [cytosol] + Water [cytosol] + D-Mannose [extracellular space] → ADP [cytosol] + proton [cytosol] + D-Mannose [cytosol] + hydrogenphosphate [cytosol]

72. D-mannose transport via PEP:Pyr PTS (MANpts)
   D-Mannose [extracellular space] + Phosphoenolpyruvate [cytosol] → D-Mannose 6-phosphate [cytosol] + Pyruvate [cytosol]
   Genes: (B8A44_RS03050 or B8A44_RS08555) or (B8A44_RS04875 and (B8A44_RS08540 or B8A44_RS08545) and unknown gene and B8A44_RS08550 and B8A44_RS08545)

73. L-methionyl-L-alanine transport via ABC system (METALAabc)
   ATP [cytosol] + Water [cytosol] + L-methionyl-L-alanine [extracellular space] → ADP [cytosol] + proton [cytosol] + L-methionyl-L-alanine [cytosol] + hydrogenphosphate [cytosol]
   Genes: B8A44_RS02735 or (B8A44_RS02725 or B8A44_RS02025) or (B8A44_RS07020 or B8A44_RS02030 or B8A44_RS02740) or (B8A44_RS06675 or B8A44_RS07035 or B8A44_RS02015 or B8A44_RS08825 or B8A44_RS08820)

74. D-methionine transport via ABC system (METDabc)
   ATP [cytosol] + Water [cytosol] + D-Methionine [extracellular space] → ADP [cytosol] + proton [cytosol] + D-Methionine [cytosol] + hydrogenphosphate [cytosol]
   Genes: (B8A44_RS04570 or B8A44_RS00985 or B8A44_RS07135) and (B8A44_RS04580 or B8A44_RS02120 or B8A44_RS02125 or B8A44_RS07140 or B8A44_RS04575 or B8A44_RS00990 or B8A44_RS00975) and unknown gene

75. L-methionine S-oxide transport via ABC system (METSOX1abc)
   ATP [cytosol] + Water [cytosol] + L-Methionine Sulfoxide [extracellular space] → ADP [cytosol] + proton [cytosol] + L-Methionine Sulfoxide [cytosol] + hydrogenphosphate [cytosol]
   Genes: (B8A44_RS07135 or B8A44_RS00985 or B8A44_RS04570) and (B8A44_RS04580 or B8A44_RS02120 or B8A44_RS07140 or B8A44_RS02125 or B8A44_RS04575 or B8A44_RS00990 or B8A44_RS00975) and unknown gene

76. L-methionine R-oxide transport via ABC system (METSOX2abc)
   ATP [cytosol] + Water [cytosol] + L-methionine-R-sulfoxide [extracellular space] → ADP [cytosol] + proton [cytosol] + L-methionine-R-sulfoxide [cytosol] + hydrogenphosphate [cytosol]
   Genes: unknown gene and (B8A44_RS02120 or B8A44_RS04580 or B8A44_RS00990 or B8A44_RS00975 or B8A44_RS07140 or B8A44_RS02125 or B8A44_RS04575) and (B8A44_RS04570 or B8A44_RS00985 or B8A44_RS07135)

77. L-methionine transport via ABC system (METabc)
   ATP [cytosol] + Water [cytosol] + L-methionine [extracellular space] → ADP [cytosol] + proton [cytosol] + L-methionine [cytosol] + hydrogenphosphate [cytosol]
   Genes: unknown gene and (B8A44_RS00975 or B8A44_RS00990 or B8A44_RS04575 or B8A44_RS02125 or B8A44_RS07140 or B8A44_RS02120 or B8A44_RS04580) and (B8A44_RS00985 or B8A44_RS04570 or B8A44_RS07135)

78. Menaquinone secretion (menaquinone 7) (MK7te)
   Menaquinone 7 [extracellular space] → Menaquinone 7 [cytosol]

79. mannitol transport via PEP:Pyr PTS (MNLpts)
   D-Mannitol [extracellular space] + Phosphoenolpyruvate [cytosol] → D-Mannitol 1-phosphate [cytosol] + Pyruvate [cytosol]
   Genes: unknown genes and B8A44_RS04875 and unknown gene

80. manganese transport via ABC system (MNabc), EC 3.6.3.35
   ATP [cytosol] + Water [cytosol] + Mn2+ [extracellular space] → ADP [cytosol] + proton [cytosol] + Mn2+ [cytosol] + hydrogenphosphate [cytosol]
   Genes: B8A44_RS01565 and B8A44_RS01570 and B8A44_RS01560 and B8A44_RS01555

81. Sodium Proton Antiporter (H:Na Is 1:1) (NAt3_1)
   proton [extracellular space] + Sodium [cytosol] ⇌ proton [cytosol] + Sodium [extracellular space]
   Genes: B8A44_RS04060 or (unknown gene and B8A44_RS04060)

82. Transport of Ammonium ion (NH4tb), EC 3.2.1.18
   Ammonium [extracellular space] ⇌ Ammonium [cytosol]

83. NMN permease (NMNP)
   NMN [extracellular space] → NMN [cytosol]

84. nitrite transport in via proton symport, reversible (NO2t2r)
   proton [extracellular space] + Nitrite [extracellular space] ⇌ proton [cytosol] + Nitrite [cytosol]
   Genes: B8A44_RS06240

85. O2 transport in via diffusion (O2t5i)
   O2 [extracellular space] → O2 [cytosol]

86. Octadecanoate transport via proton symport (OCDCAt2)
   proton [extracellular space] + octadecanoate (n-C18:0) [extracellular space] → proton [cytosol] + octadecanoate (n-C18:0) [cytosol]

87. Lead (Pb+2) ABC transporter (PBt)
   ATP [cytosol] + Water [cytosol] + Lead [cytosol] → ADP [cytosol] + proton [cytosol] + Lead [extracellular space] + hydrogenphosphate [cytosol]
   Genes: B8A44_RS01705 or B8A44_RS06120 or B8A44_RS03380 or B8A44_RS01130 or B8A44_RS06115 or B8A44_RS04390

88. L-phenylalanine reversible transport via proton symport (PHEt2r)
   proton [extracellular space] + L-phenylalanine [extracellular space] ⇌ proton [cytosol] + L-phenylalanine [cytosol]

89. Phosphate Transport In/Out via Three Na+ Symporter (PIt7)
   3 Sodium [extracellular space] + hydrogenphosphate [extracellular space] ⇌ 3 Sodium [cytosol] + hydrogenphosphate [cytosol]
   Genes: B8A44_RS00825

90. Pantothenate sodium symporter (PNTOt4)
   Sodium [extracellular space] + (R)-Pantothenate [extracellular space] → Sodium [cytosol] + (R)-Pantothenate [cytosol]

91. L-proline transport via ABC system (PROabc)
   ATP [cytosol] + Water [cytosol] + L-proline [extracellular space] → ADP [cytosol] + proton [cytosol] + hydrogenphosphate [cytosol] + L-proline [cytosol]
   Genes: B8A44_RS02895

92. Putrescine-ABC transport (PTRCabc), EC 3.6.3.31
   ATP [cytosol] + Water [cytosol] + Putrescine [extracellular space] → ADP [cytosol] + proton [cytosol] + hydrogenphosphate [cytosol] + Putrescine [cytosol]
   Genes: unknown gene and B8A44_RS00570 and unknown gene and B8A44_RS00585 and unknown gene and B8A44_RS00580 and B8A44_RS00575

93. riboflavin transport in via proton symport reversible (RIBFLVt2r)
   proton [extracellular space] + Riboflavin [extracellular space] ⇌ proton [cytosol] + Riboflavin [cytosol]
   Genes: B8A44_RS05100

94. salicin transport via PEP:Pyr PTS (SALCpts)
   Phosphoenolpyruvate [cytosol] + Salicin [extracellular space] → Pyruvate [cytosol] + Salicin 6-phosphate [cytosol]
   Genes: unknown genes and B8A44_RS04875 and unknown genes

95. D sorbitol transport via PEPPyr PTS (SBTpts)
   Phosphoenolpyruvate [cytosol] + D-glucitol [extracellular space] → Pyruvate [cytosol] + D-Sorbitol 6-phosphate [cytosol]
   Genes: unknown gene and B8A44_RS04875 and unknown genes

96. Siroheme transport via ABC system (SHEMEabc)
   ATP [cytosol] + Water [cytosol] + Siroheme [extracellular space] → ADP [cytosol] + proton [cytosol] + hydrogenphosphate [cytosol] + Siroheme [cytosol]

97. sulfate transport in via proton symport (SO4t2)
   proton [extracellular space] + sulfate [extracellular space] ⇌ proton [cytosol] + sulfate [cytosol]

98. spermidine transport via ABC system (SPMDabc), EC 3.6.3.31
   ATP [cytosol] + Water [cytosol] + Spermidine [extracellular space] → ADP [cytosol] + proton [cytosol] + hydrogenphosphate [cytosol] + Spermidine [cytosol]
   Genes: unknown genes and B8A44_RS00585 and B8A44_RS00570 and unknown gene and B8A44_RS00575 and B8A44_RS00580

99. succinate transport via proton symport (SUCCt2r)
   proton [extracellular space] + Succinate [extracellular space] ⇌ proton [cytosol] + Succinate [cytosol]

100. sucrose transport via PEP:Pyr PTS (SUCpts), EC 2.7.1.69
   Phosphoenolpyruvate [cytosol] + Sucrose [extracellular space] → Pyruvate [cytosol] + Sucrose 6-phosphate [cytosol]
   Genes: unknown gene and B8A44_RS05610 and B8A44_RS04875 and B8A44_RS05610

101. thiamine transport via ABC system (THMabc)
   ATP [cytosol] + Water [cytosol] + Thiamin [extracellular space] → ADP [cytosol] + proton [cytosol] + hydrogenphosphate [cytosol] + Thiamin [cytosol]
   Genes: B8A44_RS03805 and B8A44_RS03820 and B8A44_RS03810

102. trehalose transport via PEP:Pyr PTS (TREpts), EC 2.7.1.69
   Phosphoenolpyruvate [cytosol] + Trehalose [extracellular space] → Pyruvate [cytosol] + alpha,alpha-Trehalose 6-phosphate [cytosol]
   Genes: unknown genes and B8A44_RS04875

103. L-tryptophan reversible transport via proton symport (TRPt2r)
   proton [extracellular space] + L-tryptophan [extracellular space] ⇌ proton [cytosol] + L-tryptophan [cytosol]

104. L-tyrosine reversible transport via proton symport (TYRt2r)
   proton [extracellular space] + L-tyrosine [extracellular space] ⇌ proton [cytosol] + L-tyrosine [cytosol]

105. uracil transport in via proton symport reversible (URAt2r)
   proton [extracellular space] + uracil [extracellular space] ⇌ proton [cytosol] + uracil [cytosol]
   Genes: B8A44_RS01370

106. L-valine reversible transport via proton symport (VALt2r)
   proton [extracellular space] + L-valine [extracellular space] ⇌ proton [cytosol] + L-valine [cytosol]
   Genes: B8A44_RS00920 or B8A44_RS04770 or B8A44_RS06850

107. D-Xylose Reversible Transport (XYLt)
   aldehydo-D-xylose [extracellular space] ⇌ aldehydo-D-xylose [cytosol]
   Genes: B8A44_RS04340

108. zinc transport via ABC system (ZNabc), EC 3.6.3.5
   ATP [cytosol] + Water [cytosol] + Zinc [extracellular space] → ADP [cytosol] + proton [cytosol] + hydrogenphosphate [cytosol] + Zinc [cytosol]
   Genes: B8A44_RS01210 and B8A44_RS01205 and B8A44_RS01200

109. Major Facilitator (Mfs) Tcdb:2.A.18.6.3 (r1144)
   L-glutamate [extracellular space] + Sodium [extracellular space] → L-glutamate [cytosol] + Sodium [cytosol]
   Genes: B8A44_RS05625

110. Major Facilitator(MFS) TCDB:2.A.1.14.6 (r2137)
   Chloride [extracellular space] ⇌ Chloride [cytosol]

111. Copper transport via ABC system (Cuabc), EC 3.6.3.4
   ATP [cytosol] + Cu2+ [extracellular space] + Water [cytosol] → ADP [cytosol] + Cu2+ [cytosol] + proton [cytosol] + hydrogenphosphate [cytosol]
   Genes: B8A44_RS03380 or B8A44_RS01130 or B8A44_RS06120 or B8A44_RS01705 or B8A44_RS04390 or B8A44_RS06115

112. Copper export via ATPase (Cut1), EC 3.6.3, 3.6.3.4
   ATP [cytosol] + Cu2+ [cytosol] + Water [cytosol] → ADP [cytosol] + Cu2+ [extracellular space] + proton [cytosol] + hydrogenphosphate [cytosol]
   Genes: B8A44_RS01705 or B8A44_RS01130 or B8A44_RS03380 or B8A44_RS06120 or B8A44_RS06115 or B8A44_RS04390

113. potassium transport via uniport reversible (facilitated diffusion) (Kt1r)
   potassium [extracellular space] ⇌ potassium [cytosol]

114. potassium proton antiporter irreversible (Kt3)
   proton [extracellular space] + potassium [cytosol] → proton [cytosol] + potassium [extracellular space]
   Genes: B8A44_RS02210 or B8A44_RS07255 or (B8A44_RS02215 or B8A44_RS07260)

115. magnesium transport via ABC system (MG2abc), EC 3.6.3.2
   ATP [cytosol] + Water [cytosol] + magnesium [extracellular space] → ADP [cytosol] + proton [cytosol] + magnesium [cytosol] + hydrogenphosphate [cytosol]

116. magnesium transport in/out via permease (no H+) (MGt5)
   magnesium [cytosol] ⇌ magnesium [extracellular space]
   Genes: B8A44_RS01090

117. D-ribose transport out via ABC system (RIBABCte)
   ATP [cytosol] + Water [cytosol] + D-ribose [cytosol] → ADP [cytosol] + proton [cytosol] + hydrogenphosphate [cytosol] + D-ribose [extracellular space]
   Genes: B8A44_RS02165 and B8A44_RS02155 and B8A44_RS02170 and B8A44_RS02160

118. D-ribose transport via ABC system (RIBabc), EC 3.6.3.17
   ATP [cytosol] + Water [cytosol] + D-ribose [extracellular space] → ADP [cytosol] + proton [cytosol] + hydrogenphosphate [cytosol] + D-ribose [cytosol]
   Genes: B8A44_RS02170 and B8A44_RS02160 and B8A44_RS02165 and B8A44_RS02155

Genes: B8A44_RS04875, B8A44_RS03045, B8A44_RS01230, B8A44_RS02735, B8A44_RS02725, B8A44_RS02025, B8A44_RS02740, B8A44_RS07020, B8A44_RS02030, B8A44_RS06675, B8A44_RS07035, B8A44_RS02015, B8A44_RS08820, B8A44_RS08825, B8A44_RS06985, B8A44_RS02480, B8A44_RS01130, B8A44_RS03380, B8A44_RS06120, B8A44_RS01705, B8A44_RS04390, B8A44_RS06115, B8A44_RS09965, B8A44_RS01270, B8A44_RS09960, B8A44_RS01260, B8A44_RS01250, B8A44_RS02880, B8A44_RS02885, B8A44_RS02890, B8A44_RS01090, B8A44_RS03310, B8A44_RS02160, B8A44_RS02170, B8A44_RS02165, B8A44_RS02155, B8A44_RS09420, B8A44_RS06240, B8A44_RS00145, B8A44_RS08540, B8A44_RS08930, B8A44_RS03460, B8A44_RS07205, B8A44_RS05625, B8A44_RS02895, B8A44_RS03255, B8A44_RS04310, B8A44_RS03335, B8A44_RS06850, B8A44_RS04770, B8A44_RS00920, B8A44_RS02210, B8A44_RS07255, B8A44_RS02215, B8A44_RS07260, B8A44_RS04680, B8A44_RS04675, B8A44_RS01465, B8A44_RS01460, B8A44_RS01470, B8A44_RS03050, B8A44_RS08555, B8A44_RS08545, B8A44_RS08550, B8A44_RS04570, B8A44_RS00985, B8A44_RS07135, B8A44_RS04580, B8A44_RS02120, B8A44_RS02125, B8A44_RS07140, B8A44_RS04575, B8A44_RS00990, B8A44_RS00975, B8A44_RS01565, B8A44_RS01570, B8A44_RS01560, B8A44_RS01555, B8A44_RS04060, B8A44_RS00825, B8A44_RS00570, B8A44_RS00585, B8A44_RS00580, B8A44_RS00575, B8A44_RS05100, B8A44_RS05610, B8A44_RS03805, B8A44_RS03820, B8A44_RS03810, B8A44_RS01370, B8A44_RS04340, B8A44_RS01210, B8A44_RS01205, B8A44_RS01200, B8A44_RS01170